2702.299 (emmamglass/Gardnerella-Interactions): Fatty Acid Degradation
Organism: Gardnerella vaginalis
4 reactions and 9 genes.
The model file names no subsystems; reactions are grouped by the subsystem or pathway that their identifiers have in BiGG, VMH, KEGG or MetaCyc, so a group may be only a fragment of its pathway.
Gene identifiers with a prefix, such as lre:Lreu_1589, appear to be sequence matches in KEGG and can belong to other species.

- 1-Alcohol + NAD ⇌ RCHO + NADH + H+ in the cytosol. primary_alcohol:NAD+ oxidoreductase (EC 1.1.1.1, 1.1.1.71), encoded by lre:Lreu_1589 or lpd:AYR62_14205 or lrt:LRI_0429 or lor:AYI71_04465 or lrr:N134_08195 or reh:H16_B1699.
- 2 Acetyl-CoA ⇌ Acetoacetyl-CoA + CoA in the cytosol. Acetyl-Coa C-Acyltransferase, Putative / 3-Ketoacyl-Coa Thiolase, Putative (EC 2.3.1.9), encoded by lmu:LBLM1_07370.
- NAD + (S)-3-Hydroxybutyryl-CoA ⇌ NADH + H+ + Acetoacetyl-CoA in the cytosol. Long-Chain-3-Hydroxyacyl-Coa Dehydrogenase (EC 1.1.1.211, 1.1.1.35), encoded by lor:AYI71_00225.
- Crotonyl-CoA + H2O ⇌ (S)-3-Hydroxybutyryl-CoA in the cytosol. Probable Enoyl-Coa Hydratase/Isomerase (EC 4.2.1.-, 4.2.1.17, 4.2.1.55), encoded by dex:HWD60_13890.

Genes: lre:Lreu_1589, lpd:AYR62_14205, lrt:LRI_0429, lor:AYI71_04465, lrr:N134_08195, reh:H16_B1699, lmu:LBLM1_07370, lor:AYI71_00225, dex:HWD60_13890